Pathway: Glycine, serine and threonine metabolism - Yersinia ruckeri Big Creek 74 (serotype O2)
KEGG pathway yrb00260
Organism: Yersinia ruckeri Big Creek 74 (serotype O2) (Prokaryotes > Bacteria > Enterobacteria > Yersinia)
Derived from the reference map by orthology, which does not show that the pathway is active here.
Class: Metabolism > Amino acid metabolism

Threonine biosynthesis, aspartate => homoserine => threonine (module M00018, complete in this genome)
(1) L-Aspartate => 4-Phospho-L-aspartate. ATP + L-Aspartate <=> ADP + 4-Phospho-L-aspartate (R00480, EC 2.7.2.4). Catalysed by aspartate kinase: UGYR_08505; bifunctional aspartokinase / homoserine dehydrogenase 1: thrA (UGYR_12845); bifunctional aspartokinase / homoserine dehydrogenase 2: metL (UGYR_09670).
(2) 4-Phospho-L-aspartate => L-Aspartate 4-semialdehyde. L-Aspartate 4-semialdehyde + Orthophosphate + NADP+ <=> 4-Phospho-L-aspartate + NADPH + H+ (R02291, EC 1.2.1.11). Catalysed by aspartate-semialdehyde dehydrogenase: UGYR_10860.
(3) L-Aspartate 4-semialdehyde <=> L-Homoserine. L-Homoserine + NAD+ <=> L-Aspartate 4-semialdehyde + NADH + H+ (R01773, EC 1.1.1.3). Catalysed by bifunctional aspartokinase / homoserine dehydrogenase 1: thrA; bifunctional aspartokinase / homoserine dehydrogenase 2: metL. Alternatively: L-Homoserine + NADP+ <=> L-Aspartate 4-semialdehyde + NADPH + H+ (R01775, EC 1.1.1.3). Catalysed by bifunctional aspartokinase / homoserine dehydrogenase 1: thrA; bifunctional aspartokinase / homoserine dehydrogenase 2: metL.
(4) L-Homoserine => O-Phospho-L-homoserine. ATP + L-Homoserine <=> ADP + O-Phospho-L-homoserine (R01771, EC 2.7.1.39). Catalysed by homoserine kinase: UGYR_12850.
(5) O-Phospho-L-homoserine => L-Threonine. O-Phospho-L-homoserine + H2O <=> L-Threonine + Orthophosphate (R01466, EC 4.2.3.1). Catalysed by threonine synthase: UGYR_12855.

Serine biosynthesis, glycerate-3P => serine (module M00020, complete in this genome)
(1) 3-Phospho-D-glycerate <=> 3-Phosphonooxypyruvate. 3-Phospho-D-glycerate + NAD+ <=> 3-Phosphonooxypyruvate + NADH + H+ (R01513, EC 1.1.1.95). Catalysed by D-3-phosphoglycerate dehydrogenase / 2-oxoglutarate reductase: UGYR_07140.
(2) 3-Phosphonooxypyruvate <=> O-Phospho-L-serine. O-Phospho-L-serine + 2-Oxoglutarate <=> 3-Phosphonooxypyruvate + L-Glutamate (R04173, EC 2.6.1.52). Catalysed by phosphoserine aminotransferase: UGYR_16480.
(3) O-Phospho-L-serine => L-Serine. O-Phospho-L-serine + H2O <=> L-Serine + Orthophosphate (R00582, EC 3.1.3.3). Catalysed by phosphoserine phosphatase: serB (UGYR_12775).

Glycine cleavage system (module M00621, complete in this genome)
(1) Glycine + Lipoylprotein <=> [Protein]-S8-aminomethyldihydrolipoyllysine + CO2 (R03425, EC 1.4.4.2). Catalysed by glycine cleavage system P protein (glycine dehydrogenase): UGYR_07095.
(2) [Protein]-S8-aminomethyldihydrolipoyllysine + Tetrahydrofolate <=> Dihydrolipoylprotein + 5,10-Methylenetetrahydrofolate + Ammonia (R04125, EC 2.1.2.10). Catalysed by glycine cleavage system T protein (aminomethyltransferase): gcvT (UGYR_07105).
(3) Dihydrolipoylprotein => Lipoylprotein. Dihydrolipoylprotein + NAD+ <=> Lipoylprotein + NADH + H+ (R03815, EC 1.8.1.4). Catalysed by dihydrolipoyl dehydrogenase: UGYR_09580, UGYR_13290.
(4) From the substrate of step 2: Glycine + Tetrahydrofolate => Ammonia + 5,10-Methylenetetrahydrofolate. Glycine + Tetrahydrofolate + NAD+ <=> 5,10-Methylenetetrahydrofolate + Ammonia + CO2 + NADH + H+ (R01221, EC 1.4.1.27). Catalysed by glycine cleavage system P protein (glycine dehydrogenase): UGYR_07095; dihydrolipoyl dehydrogenase: UGYR_09580, UGYR_13290; glycine cleavage system T protein (aminomethyltransferase): gcvT; glycine cleavage system H protein: UGYR_07100.

Cysteine biosynthesis, homocysteine + serine => cysteine (module M00338, complete in this genome)
(1) L-Serine + L-Homocysteine => L-Cystathionine. L-Serine + L-Homocysteine <=> L-Cystathionine + H2O (R01290, EC 4.2.1.22). Catalysed by cystathionine beta-synthase: UGYR_16210.
(2) L-Cystathionine <=> L-Cysteine. L-Cystathionine + H2O <=> L-Cysteine + Ammonia + 2-Oxobutanoate (R01001, EC 4.4.1.1). Catalysed by cystathionine gamma-lyase: UGYR_16205.

Further reactions
- Glycine <=> L-Serine. 5,10-Methylenetetrahydrofolate + Glycine + H2O <=> Tetrahydrofolate + L-Serine (R00945, EC 2.1.2.1). Catalysed by glycine hydroxymethyltransferase: UGYR_05955.
- L-Serine => Pyruvate. L-Serine <=> Pyruvate + Ammonia (R00220, EC 4.3.1.17, 4.3.1.19). Catalysed by L-serine dehydratase: UGYR_03025, UGYR_16220; threonine dehydratase: UGYR_07405, UGYR_09465.
- L-Threonine <=> Glycine. L-Threonine <=> Glycine + Acetaldehyde (R00751, EC 4.1.2.48). Catalysed by threonine aldolase: UGYR_16345.
- Glycine <=> L-2-Amino-3-oxobutanoic acid. Acetyl-CoA + Glycine <=> CoA + L-2-Amino-3-oxobutanoic acid (R00371, EC 2.3.1.29). Catalysed by glycine C-acetyltransferase: UGYR_09850.
- Glycine <=> L-Allothreonine. L-Allothreonine <=> Glycine + Acetaldehyde (R06171, EC 4.1.2.48). Catalysed by threonine aldolase: UGYR_16345.
- L-Allothreonine => L-2-Amino-3-oxobutanoic acid. L-Allothreonine + NADP+ <=> L-2-Amino-3-oxobutanoic acid + NADPH + H+ (R10851, EC 1.1.1.381). Catalysed by 3-hydroxy acid dehydrogenase / malonic semialdehyde reductase: UGYR_01760.
- L-Threonine => 2-Oxobutanoate. L-Threonine <=> 2-Oxobutanoate + Ammonia (R00996, EC 4.3.1.19). Catalysed by threonine dehydratase: UGYR_07405, UGYR_09465.
- L-Threonine => L-2-Amino-3-oxobutanoic acid. L-Threonine + NAD+ <=> L-2-Amino-3-oxobutanoic acid + NADH + H+ (R01465, EC 1.1.1.103). Catalysed by threonine 3-dehydrogenase: tdh (UGYR_09845).
- L-Serine => L-Cysteine. L-Serine + Hydrogen sulfide <=> L-Cysteine + H2O (R00891, EC 4.2.1.22). Catalysed by cystathionine beta-synthase: UGYR_16210.
- L-Serine => Phosphatidylserine. CDP-diacylglycerol + L-Serine <=> CMP + Phosphatidylserine (R01800, EC 2.7.8.8). Catalysed by CDP-diacylglycerol---serine O-phosphatidyltransferase: pssA (UGYR_06510).
- L-Serine => L-Tryptophan. L-Serine + Indoleglycerol phosphate <=> L-Tryptophan + D-Glyceraldehyde 3-phosphate + H2O (R02722, EC 4.2.1.20). Catalysed by tryptophan synthase alpha chain: UGYR_01490; tryptophan synthase beta chain: UGYR_01495.
- D-Glycerate <=> Hydroxypyruvate. D-Glycerate + NAD+ <=> Hydroxypyruvate + NADH + H+ (R01388, EC 1.1.1.81). Catalysed by glyoxylate/hydroxypyruvate reductase: ghrA (UGYR_00865).
- D-Glycerate <=> Hydroxypyruvate. D-Glycerate + NADP+ <=> Hydroxypyruvate + NADPH + H+ (R01392, EC 1.1.1.79, 1.1.1.81). Catalysed by glyoxylate/hydroxypyruvate reductase: ghrA.
- D-Glycerate => 2-Phospho-D-glycerate. D-Glycerate + ATP <=> 2-Phospho-D-glycerate + ADP (R08572, EC 2.7.1.165). Catalysed by glycerate 2-kinase: UGYR_09100.
- 2-Phospho-D-glycerate <=> 3-Phospho-D-glycerate (R01518, EC 5.4.2.11, 5.4.2.12). Catalysed by 2,3-bisphosphoglycerate-dependent phosphoglycerate mutase: gpmA (UGYR_15615); 2,3-bisphosphoglycerate-independent phosphoglycerate mutase: UGYR_09830; 2,3-bisphosphoglycerate-dependent phosphoglycerate mutase: UGYR_12825.

Modules complete in this genome
- Serine biosynthesis, glycerate-3P => serine (M00020)
- Cysteine biosynthesis, homocysteine + serine => cysteine (M00338)
- Threonine biosynthesis, aspartate => homoserine => threonine (M00018)
- Glycine cleavage system (M00621)
